One subsystem of AGORA2 Bacillus mojavensis RO H 1, a genome-scale metabolic model of Bacillus mojavensis RO H 1, version 2.01: 3 reactions and 12 genes.

reaction | equation | compartment | EC | gene rule | PMID
Superoxide Dismutase | 2 H+ + 2 superoxide => Hydrogen peroxide + O2 | cytosol | 1.15.1.1 | g.206745.CDS.3241 or g.206745.CDS.2287 or g.206745.CDS.2272 | -
hydrogen peroxide reductase (thioredoxin) | Hydrogen peroxide + Reduced thioredoxin => 2 H2O + Oxidized thioredoxin | cytosol | 1.11.1.7 | g.206745.CDS.532 or g.206745.CDS.3222 or g.206745.CDS.3310 or g.206745.CDS.3176 | -
Hydrogen-Peroxide:Hydrogen-Peroxide Oxidoreductase Ec:1.11.1.6 | 2 Hydrogen peroxide => 2 H2O + O2 | cytosol | 1.11.1.6 | (g.206745.CDS.790 or g.206745.CDS.1971 or g.206745.CDS.2858 or g.206745.CDS.3711 or g.206745.CDS.2163) or (g.206745.CDS.1971 or g.206745.CDS.790 or g.206745.CDS.2858 or g.206745.CDS.2163 or g.206745.CDS.3711) | -

Genes: g.206745.CDS.3241, g.206745.CDS.2287, g.206745.CDS.2272, g.206745.CDS.532, g.206745.CDS.3222, g.206745.CDS.3310, g.206745.CDS.3176, g.206745.CDS.790, g.206745.CDS.1971, g.206745.CDS.2858, g.206745.CDS.3711, g.206745.CDS.2163

Subsystem: ROS detoxification